One subsystem of Path2Models BMID000000141888, a genome-scale metabolic model of Acidimicrobium ferrooxidans (strain DSM 10331 / JCM 15462 / NBRC 103882 / ICP): 12 reactions and 14 genes.
The model assigns no subsystems; reactions are grouped by the KEGG pathway of their KEGG reaction, so a group may be only a fragment of its pathway. Arrows are two-way because the pipeline did not curate directions.

1. sn-Glycero-3-phosphocholine glycerophosphohydrolase, EC 3.1.4.2, 3.1.4.46
   H2O + L-alpha-glycerophosphocholine ⇌ H(+) + sn-glycerol 3-phosphate(2-) + choline  (intracellular)
   Genes: Afer_1556 or Afer_1584

2. acyl-CoA:sn-glycerol-3-phosphate 1-O-acyltransferase, EC 2.3.1.15
   CoA + 1-acyl-sn-glycerol 3-phosphate ⇌ acyl-CoA + sn-glycerol 3-phosphate(2-)  (intracellular)
   Genes: Afer_1511

3. acyl-CoA:1-acyl-sn-glycerol-3-phosphate 2-O-acyltransferase, EC 2.3.1.51
   a 1,2-diacylglycerol-3-phosphate + CoA ⇌ 1-acyl-sn-glycerol 3-phosphate + acyl-CoA  (intracellular)
   Genes: Afer_1350

4. Phosphatidylglycerol cholinephosphohydrolase, EC 3.1.4.3
   H2O + sn-glycerol 3-phosphate(2-) ⇌ H(+) + 1,2-diacyl-sn-glycerol + sn-glycerol 3-phosphate(2-)  (intracellular)
   Genes: Afer_0521

5. Phosphatidylcholine cholinephosphohydrolase, EC 3.1.4.3
   H(+) + choline phosphate + 1,2-diacyl-sn-glycerol ⇌ a 1,2-diacyl-sn-glycero-3-phosphocholine + H2O  (intracellular)
   Genes: Afer_0521

6. Phosphatidylethanolamine ethanolaminephosphohydrolase, EC 3.1.4.3
   H2O + sn-glycero-3-phosphoethanolamine zwitterion ⇌ phosphoethanolamine + 1,2-diacyl-sn-glycerol  (intracellular)
   Genes: Afer_0521

7. sn-Glycero-3-phosphoethanolamine glycerophosphohydrolase, EC 3.1.4.2, 3.1.4.46
   H2O + sn-glycero-3-phosphoethanolamine zwitterion ⇌ H(+) + ethanolamine + sn-glycerol 3-phosphate(2-)  (intracellular)
   Genes: Afer_1556 or Afer_1584

8. sn-Glycerol-3-phosphate:(acceptor) 2-oxidoreductase, EC 1.1.5.3, 1.1.99.5
   H(+) + sn-glycerol 3-phosphate(2-) + FAD ⇌ H(+) + FADH2 + glycerone phosphate  (intracellular)
   Genes: Afer_0880 or Afer_0881 or Afer_0882

9. CDP-diacylglycerol:sn-glycerol-3-phosphate 3-phosphatidyltransferase, EC 2.7.8.5
   H(+) + CMP + 3-(3-sn-phosphatidyl)-sn-glycerol 1-phosphate ⇌ a CDP-diacylglycerol + sn-glycerol 3-phosphate(2-)  (intracellular)
   Genes: Afer_0651 or Afer_1122 or Afer_1225

10. CTP:phosphatidate cytidyltransferase, EC 2.7.7.41
   H(+) + diphosphate(3-) + a CDP-diacylglycerol ⇌ H(+) + a 1,2-diacylglycerol-3-phosphate + CTP(3-)  (intracellular)
   Genes: Afer_0630 or MetaCyc_GHMR_641_MONOMER

11. CDP-diacylglycerol:L-serine 3-phosphatidyltransferase, EC 2.7.8.8
   H(+) + CMP + 3-sn-phosphatidyl-L-serine ⇌ a CDP-diacylglycerol + L-serine  (intracellular)

12. Phsophatidyl-L-serine carboxy-lyase, EC 4.1.1.65
   H(+) + 3-sn-phosphatidyl-L-serine ⇌ CO(2) + sn-glycero-3-phosphoethanolamine zwitterion  (intracellular)
   Genes: MetaCyc_GHMR_636_MONOMER

Subsystem: Glycerophospholipid metabolism